# Cardiolipin Biosynthesis CL(14:0/18:4(6Z,9Z,12Z,15Z)/22:5(7Z,10Z,13Z,16Z,19Z)/22:6(4Z,7Z,10Z,13Z,16Z,19Z)) (PW277657)

Organism: Mus musculus
Category: Metabolic
Propagated by homology from PW203157

## Description
Cardiolipin (CL) is an important component of the inner mitochondrial membrane where it constitutes about 20% of the total lipid composition. It is essential for the optimal function of numerous enzymes that are involved in mitochondrial energy metabolism (Wikipedia). Cardiolipin biosynthesis occurs mainly in the mitochondria, but there also exists an alternative synthesis route for CDP-diacylglycerol that takes place in the endoplasmic reticulum. This second route may supplement this pathway. All membrane-localized enzymes are coloured dark green in the image. First, dihydroxyacetone phosphate (or glycerone phosphate) from glycolysis is used by the cytosolic enzyme glycerol-3-phosphate dehydrogenase [NAD(+)] to synthesize sn-glycerol 3-phosphate. Second, the mitochondrial outer membrane enzyme glycerol-3-phosphate acyltransferase esterifies an acyl-group to the sn-1 position of sn-glycerol 3-phosphate to form 1-acyl-sn-glycerol 3-phosphate (lysophosphatidic acid or LPA). Third, the enzyme 1-acyl-sn-glycerol-3-phosphate acyltransferase converts LPA into phosphatidic acid (PA or 1,2-diacyl-sn-glycerol 3-phosphate) by esterifying an acyl-group to the sn-2 position of the glycerol backbone. PA is then transferred to the inner mitochondrial membrane to continue cardiolipin synthesis. Fourth, magnesium-dependent phosphatidate cytidylyltransferase catalyzes the conversion of PA into CDP-diacylglycerol. Fifth, CDP-diacylglycerol--glycerol-3-phosphate 3-phosphatidyltransferase synthesizes phosphatidylglycerophosphate (PGP). Sixth, phosphatidylglycerophosphatase and protein-tyrosine phosphatase dephosphorylates PGP to form phosphatidylglycerol (PG). Last, cardiolipin synthase catalyzes the synthesis of cardiolipin by transferring a phosphatidyl group from a second CDP-diacylglycerol to PG. It requires a divalent metal cation cofactor.

## Proteins
Glycerol-3-phosphate dehydrogenase [NAD(+)], cytoplasmic (Gpd1, P13707); Glycerol-3-phosphate dehydrogenase [NAD(+)], cytoplasmic (Gpd1, Q5DTS5); 1-Acyl-sn-glycerol-3-phosphate acyltransferase epsilon (Agpat5, Q9D1E8); 1-acyl-sn-glycerol-3-phosphate acyltransferase epsilon (Agpat5, Q8CGN6); Phosphatidate cytidylyltransferase 2 (Cds2, Q99L43); Phosphatidate cytidylyltransferase 2 (Cds2, Q6NSU1); CDP-diacylglycerol--glycerol-3-phosphate 3-phosphatidyltransferase, mitochondrial (Pgs1, Q8BHF7); CDP-diacylglycerol--glycerol-3-phosphate 3-phosphatidyltransferase, mitochondrial (Pgs1, Q8R4R7); Phosphatidylglycerophosphatase and protein-tyrosine phosphatase 1 (Ptpmt1, Q66GT5); Phosphatidylglycerophosphatase and protein-tyrosine phosphatase 1 (Ptpmt1, Q9D622); Glycerol-3-phosphate acyltransferase; Cardiolipin synthase

## Genes in the diagram
Gpam, Crls1

## Metabolites
CDP-DG(22:5(7Z,10Z,13Z,16Z,19Z)/22:6(4Z,7Z,10Z,13Z,16Z,19Z)); Coenzyme A; Cytidine monophosphate; Cytidine triphosphate; Dihydroxyacetone phosphate; Glycerol 3-phosphate; Hydrogen Ion; LysoPA(14:0/0:0); NAD; NADH; PA(14:0/18:4(6Z,9Z,12Z,15Z)); PG(16:0/16:0); Phosphate; Pyrophosphate; Stearidonoyl-CoA; Tetradecanoyl-CoA ; Water

## Reactions among these elements
1. Dihydroxyacetone phosphate + NADH => Glycerol 3-phosphate + NAD; enzyme: Glycerol-3-phosphate dehydrogenase [NAD(+)], cytoplasmic (Gpd1)
2. Tetradecanoyl-CoA  + Glycerol 3-phosphate => Coenzyme A + LysoPA(14:0/0:0); enzyme: Glycerol-3-phosphate acyltransferase (Gpam), glycerol-3-phosphate acyltransferase
3. LysoPA(14:0/0:0) + Stearidonoyl-CoA => Coenzyme A + PA(14:0/18:4(6Z,9Z,12Z,15Z)); enzyme: 1-Acyl-sn-glycerol-3-phosphate acyltransferase epsilon